AGORA2 Ureaplasma parvum serovar 3 str ATCC 700970: Purine catabolism
Organism: Ureaplasma parvum serovar 3 str ATCC 700970
8 reactions and 5 genes.

- Nebularine + phosphate <-> Purine + alpha-D-Ribose 1-phosphate in the cytosol. Purine nucleoside:orthophosphate ribosyltransferase, encoded by WP_010891787.1 or WP_006688887.1.
- Guanosine + phosphate <-> Guanine + alpha-D-Ribose 1-phosphate in the cytosol. Purine-Nucleoside Phosphorylase (Guanosine) (EC 2.4.2.1, 2.4.2.15), encoded by UU_RS01470 or (WP_010891787.1 or WP_006688887.1). Rhea 13236; KEGG R02147; MetaNetX MNXR103345.
- Deoxyguanosine + phosphate <-> 2-Deoxy-D-ribose 1-phosphate + Guanine in the cytosol. Purine-Nucleoside Phosphorylase (Deoxyguanosine) (EC 2.4.2.1, 2.4.2.4), encoded by UU_RS01470 or (WP_010891787.1 or WP_006688887.1). Rhea 27741; KEGG R01969; MetaNetX MNXR103346.
- 2-deoxyadenosine + phosphate <-> 2-Deoxy-D-ribose 1-phosphate + Adenine in the cytosol. Purine-Nucleoside Phosphorylase (Deoxyadenosine) (EC 2.4.2.1), encoded by UU_RS01470 or (WP_010891787.1 or WP_006688887.1). Rhea 27745; KEGG R02557; MetaNetX MNXR103344.
- Deoxyinosine + phosphate <-> 2-Deoxy-D-ribose 1-phosphate + Hypoxanthine in the cytosol. Purine-Nucleoside Phosphorylase (Deoxyinosine) (EC 2.4.2.1, 2.4.2.4), encoded by UU_RS01470 or (WP_006688887.1 or WP_010891787.1). Rhea 27753; KEGG R02748; MetaNetX MNXR103348.
- Inosine + phosphate <-> Hypoxanthine + alpha-D-Ribose 1-phosphate in the cytosol. Purine-Nucleoside Phosphorylase (Inosine) (EC 2.4.2.1, 2.4.2.15), encoded by UU_RS01470 or (WP_010891787.1 or WP_006688887.1). Rhea 27649; KEGG R01863; MetaNetX MNXR103347.
- phosphate + Urate-3-ribonucleoside <-> alpha-D-Ribose 1-phosphate + Urate in the cytosol. Urate-3-ribonucleoside:orthophosphate D-ribosyltransferase, encoded by UU_RS01935.
- Diphosphate + Xanthosine 5-phosphate <-> 5-Phospho-alpha-D-ribose 1-diphosphate + Xanthine in the cytosol. Xanthine phosphoribosyltransferase, reversible (EC 2.4.2.22, 2.4.2.8), encoded by UU_RS00550. MetaNetX MNXR70076.